Glucosinolate biosynthesis in Thaumasiovibrio subtropicus
Subsystem of 1891207.3 (emmamglass/ProbioticsAndWomensHealth), a genome-scale metabolic model of Thaumasiovibrio subtropicus. It holds 6 reactions and 1 gene.
The model file names no subsystems; reactions are grouped by the subsystem or pathway that their identifiers have in BiGG, VMH, KEGG or MetaCyc, so a group may be only a fragment of its pathway.
Identifiers like vni:VIBNI_A2910 are KEGG genes, often of other species, which seem to stand in for this genome's matching genes.

1. 2-(2'-methylthio)ethylmalate hydroxymutase (rxn13975_c), EC 5.4.4.-
   2-(2'-Methylthio)ethylmalate ⇌ 3-(2'-Methylthio)ethylmalate  (cytosol)
   Genes: vni:VIBNI_A2910

2. 2-(3'-methylthio)heptylmalate hydroxymutase (rxn14156_c), EC 5.4.4.-
   2-(7'-Methylthio)heptylmalate ⇌ 3-(7'-Methylthio)heptylmalate  (cytosol)
   Genes: vni:VIBNI_A2910

3. 2-(3'-methylthio)butylmalate hydroxymutase (rxn14059_c), EC 5.4.4.-
   2-(4'-Methylthio)butylmalate ⇌ 3-(4'-Methylthio)butylmalate  (cytosol)
   Genes: vni:VIBNI_A2910

4. 2-(3'-methylthio)pentylmalate hydroxymutase (rxn14278_c), EC 5.4.4.-
   2-(5'-Methylthio)pentylmalate ⇌ 3-(5'-Methylthio)pentylmalate  (cytosol)
   Genes: vni:VIBNI_A2910

5. 2-(3'-methylthio)hexylmalate hydroxymutase (rxn13995_c), EC 5.4.4.-
   2-(6'-Methylthio)hexylmalate ⇌ 3-(6'-Methylthio)hexylmalate  (cytosol)
   Genes: vni:VIBNI_A2910

6. 2-(3'-methylthio)propylmalate hydroxymutase (rxn14248_c), EC 5.4.4.-
   2-(3'-Methylthio)propylmalate ⇌ 3-(3'-Methylthio)propylmalate  (cytosol)
   Genes: vni:VIBNI_A2910